Starch and sucrose metabolism in Marinitoga piezophila KA3
Subsystem of KBase model GCF_000255135.1, a genome-scale metabolic model of Marinitoga piezophila KA3. It holds 4 reactions and 6 genes.
The model file names no subsystems; reactions are grouped by the subsystem or pathway that their identifiers have in BiGG, VMH, KEGG or MetaCyc, so a group may be only a fragment of its pathway.

reaction | equation | compartment | EC | gene rule | PMID
maltose glucohydrolase | H2O + Maltose <-> 2 D-Glucose | cytosol | 3.2.1.20 | MARPI_RS05685 or MARPI_RS10770 | -
ATP:alpha-D-glucose-1-phosphate adenylyltransferase | ATP + Glucose-1-phosphate <-> PPi + ADPglucose | cytosol | 2.7.7.27 | MARPI_RS02495 and MARPI_RS02490 | -
cellobiose glucohydrolase | H2O + CELB -> 2 beta-D-Glucose | cytosol | 3.2.1.21 | MARPI_RS05050 and MARPI_RS05120 | -
cellobiose glucohydrolase | H2O + CELB -> 2 D-Glucose | cytosol | 3.2.1.21, 3.2.1.74 | MARPI_RS05050 and MARPI_RS05120 | -